One subsystem of ArabidopsisCoreModel (emilpaulitz/PCM), a genome-scale metabolic model of an organism or community that the file does not name: 3 reactions and 4 genes.

- H+ + Nicotinamide adenine dinucleotide phosphate - reduced + 3-Dehydroshikimate -> Shikimate + Nicotinamide adenine dinucleotide phosphate in the chloroplast. shikimate:NADP+ 3-oxidoreductase (EC 1.1.1.25, 1.1.1.282), encoded by At3g06350.
- Phosphoenolpyruvate + Shikimate 3-phosphate <-> Orthophosphate + 5-Enolpyruvyl-shikimate-3-phosphate in the chloroplast. phosphoenolpyruvate:3-phosphoshikimate 5-O-(1-carboxyvinyl)-transferase (EC 2.5.1.19), encoded by At1g48860 or At2g45300.
- 5-Enolpyruvyl-shikimate-3-phosphate -> Orthophosphate + Chorismate in the chloroplast. 5-O-(1-Carboxyvinyl)-3-phosphoshikimate phosphate-lyase (chorismate-forming) (EC 4.2.3.5), encoded by At1g48850.

Genes: At1g48850, At3g06350, At1g48860, At2g45300

Subsystem: Shikimate Pathway,MetaCyc:chorismate biosynthesis from 3-dehydroquinate